A KEGG organism pathway
Organism: Candidatus Karelsulcia muelleri PSPU (Prokaryotes > Bacteria > Bacteroidota > Karelsulcia)
Genes are placed on KEGG's reference pathway by orthology. The organism may not use every step.

Reactions
- 3-Phospho-D-glyceroyl phosphate => D-Glyceraldehyde 3-phosphate. D-Glyceraldehyde 3-phosphate + Orthophosphate + NAD+ <=> 3-Phospho-D-glyceroyl phosphate + NADH + H+ (R01061, EC 1.2.1.12). Catalysed by glyceraldehyde 3-phosphate dehydrogenase (phosphorylating): gapA (SMPSPU_278).
- D-Glyceraldehyde 3-phosphate + Glycerone phosphate => D-Fructose 1,6-bisphosphate. D-Fructose 1,6-bisphosphate <=> Glycerone phosphate + D-Glyceraldehyde 3-phosphate (R01068, EC 4.1.2.13). Catalysed by fructose-bisphosphate aldolase, class II: fbaA (SMPSPU_230).
- D-Fructose 6-phosphate + D-Glyceraldehyde 3-phosphate <=> D-Erythrose 4-phosphate + D-Xylulose 5-phosphate (R01067, EC 2.2.1.1). Catalysed by transketolase: tktB (SMPSPU_057), tktA (SMPSPU_058).
- D-Erythrose 4-phosphate + Glycerone phosphate => Sedoheptulose 1,7-bisphosphate. Sedoheptulose 1,7-bisphosphate <=> Glycerone phosphate + D-Erythrose 4-phosphate (R01829, EC 4.1.2.13). Catalysed by fructose-bisphosphate aldolase, class II: fbaA.
- D-Erythrose 4-phosphate + D-Fructose 6-phosphate => Sedoheptulose 7-phosphate + D-Glyceraldehyde 3-phosphate. Sedoheptulose 7-phosphate + D-Glyceraldehyde 3-phosphate <=> D-Erythrose 4-phosphate + D-Fructose 6-phosphate (R08575, EC 2.2.1.2). Catalysed by transaldolase: tal (SMPSPU_141).
- Sedoheptulose 7-phosphate + D-Glyceraldehyde 3-phosphate <=> D-Ribose 5-phosphate + D-Xylulose 5-phosphate (R01641, EC 2.2.1.1). Catalysed by transketolase: tktB, tktA.
- (S)-Malate <=> Pyruvate + CO2. (S)-Malate + NADP+ <=> Pyruvate + CO2 + NADPH + H+ (R00216, EC 1.1.1.40). Catalysed by malate dehydrogenase (oxaloacetate-decarboxylating)(NADP+): maeA (SMPSPU_160).

Name of this pathway: Carbon fixation in photosynthetic organisms - Candidatus Karelsulcia muelleri PSPU
KEGG pathway smup00710
Class: Metabolism > Energy metabolism
